Model Exported from COBRA Toolbox (emilpaulitz/PCM): starch synthesis
Organism: Arabidopsis thaliana
5 reactions and 13 genes.

reaction | equation | compartment | EC | gene rule | PMID
PGM_h: Phosphoglucomutase | beta-D-glucose 6-phosphate <=> Glucose 1-phosphate | chloroplast | 5.4.2.2 | LOC119985679 or lcl_NC_052236.1_prot_XP_038701706.1_1216 or lcl_NC_052244.1_prot_XP_038721369.1_1081 or lcl_NC_052250.1_prot_XP_038685927.1_1330 or lcl_NC_052250.1_prot_XP_038685928.1_1329 | -
AGPase_h: G1P adenylyltransferase | Adenosine 5-triphosphate + H+, proton + Glucose 1-phosphate => Diphosphate, Pyrophosphate + ADP-Glucose | chloroplast | 2.7.7.27 | (APS2 [At1g05610] and APL2 [At1g27680]) or (APS2 [At1g05610] and APL4 [At2g21590]) or (APS2 [At1g05610] and APL3 [At4g39210]) or (APS2 [At1g05610] and APL1 [At5g19220]) or (APL2 [At1g27680] and (lcl_NC_052237.1_prot_XP_038702820.1_628 or lcl_NC_052253.1_prot_XP_038692468.1_261)) or (APL4 [At2g21590] and (lcl_NC_052237.1_prot_XP_038702820.1_628 or lcl_NC_052253.1_prot_XP_038692468.1_261)) or (APL3 [At4g39210] and (lcl_NC_052237.1_prot_XP_038702820.1_628 or lcl_NC_052253.1_prot_XP_038692468.1_261)) or (APL1 [At5g19220] and (lcl_NC_052237.1_prot_XP_038702820.1_628 or lcl_NC_052253.1_prot_XP_038692468.1_261)) | -
StS_h1: starch synthase | H2O, water + ADP-Glucose => Adenosine 5-diphosphate + H+, proton + Starch, X+1 glucose units | chloroplast | 2.4.1.21 | LOC119985389 | -
StS_h2: starch synthase | ADP-Glucose + Starch, X+1 glucose units => Adenosine 5-diphosphate + H+, proton + Starch, X+2 glucose units | chloroplast | 2.4.1.21 | LOC119985389 | -
StS_h3: starch synthase | ADP-Glucose + Starch, X+2 glucose units => Adenosine 5-diphosphate + H+, proton + Starch, X+3 glucose units | chloroplast | 2.4.1.21 | LOC119985389 | -